One subsystem of no_parentheses (marichards/methanococcus), a genome-scale metabolic model of an organism or community that the file does not name: 4 reactions and 4 genes.

1. 5'-Methylthioadenosine:orthophosphate, EC 2.4.2.28
   H + Phosphate + 5-Methylthioadenosine <-> Adenine + methylthioribose-1-phosphate  (cytoplasm)
   Genes: mmp0185

2. 5-Methylthio-5-deoxy-D-ribose-1-phosphate ketol-isomerase, EC 5.3.1.23
   methylthioribose-1-phosphate <-> methylthioribulose-1-phosphate  (cytoplasm)
   Genes: mmp1618

3. S-Methyl-5-thio-D-ribulose-1-phosphate hydro-lyase, EC 4.2.1.109
   methylthioribulose-1-phosphate -> H2O + 2_3-diketo5-methylthio-1-phosphopentane  (cytoplasm)
   Genes: mmp1187

4. 2-keto-4-methylthiobutyrate transamination, EC 2.6.1.5, 2.6.1.57
   L-Glutamate + 4-methylthio_2-oxobutyrate -> L-Methionine + 2-Oxoglutarate  (cytoplasm)
   Genes: mmp1527

Subsystem: Methionine Salvage